Metabolic pathways - Solanum lycopersicum (tomato) (part 13 of 13)
KEGG pathway sly01100
Organism: Solanum lycopersicum (tomato) (Eukaryotes > Plants > Eudicots > Nightshade family)
Genes are placed on KEGG's reference pathway by orthology. The organism may not use every step.

Further reactions
* Campestanol <=> 6-Deoxocathasterone. Campestanol + Oxygen + [Reduced NADPH---hemoprotein reductase] <=> 6-Deoxocathasterone + [Oxidized NADPH---hemoprotein reductase] + H2O (R07454, EC 1.14.14.178). Catalysed by steroid 22S-hydroxylase: CYP90B3; steroid 22S-hydroxylase: CYP724B2, 101265305.
* Typhasterol <=> Castasterone. Typhasterol + NADPH + H+ + Oxygen <=> Castasterone + NADP+ + H2O (R07470, EC 1.14.-.-). Catalysed by typhasterol/6-deoxotyphasterol 2alpha-hydroxylase: 101252066, 101252373.
* Brassinolide <=> Castasterone. Castasterone + [Reduced NADPH---hemoprotein reductase] + Oxygen <=> Brassinolide + [Oxidized NADPH---hemoprotein reductase] + 2 H2O (R07471, EC 1.14.14.180). Catalysed by brassinosteroid 6-oxygenase / brassinolide synthase: CYP85A3.
* 9-cis-Retinol <=> 9-cis-Retinal. 9-cis-Retinol + NADP+ <=> 9-cis-Retinal + NADPH + H+ (R08383, EC 1.1.1.-). Catalysed by dehydrogenase/reductase SDR family member 4: 101264111; retinol dehydrogenase 12: 101258297.
* Tropine <=> Littorine. Tropine + Phenyllactylglucose <=> Littorine + D-Glucose (R08432, EC 2.4.1.400). Catalysed by littorine synthase: 104647586.
* N-Acetyl-D-galactosamine <=> N-Acetyl-alpha-D-galactosamine 1-phosphate. N-Acetyl-D-galactosamine + ATP <=> N-Acetyl-alpha-D-galactosamine 1-phosphate + ADP (R08967, EC 2.7.1.157). Catalysed by N-acetylgalactosamine kinase: 101267552.
* 7(1)-Hydroxychlorophyll a <=> Chlorophyll b. 7(1)-Hydroxychlorophyll a + NAD+ <=> Chlorophyll b + NADH + H+ (R09069, EC 1.1.1.294). Catalysed by chlorophyll(ide) b reductase: 101247221, 101258872.
* Chlorophyll b <=> Chlorophyllide b. Chlorophyllide b + Phytyl diphosphate <=> Chlorophyll b + Diphosphate (R09067, EC 2.5.1.62). Catalysed by chlorophyll/bacteriochlorophyll a synthase: 101246752.
* Chlorophyll b <=> Chlorophyllide b. Chlorophyll b + H2O <=> Chlorophyllide b + Phytol (R09068, EC 3.1.1.14). Catalysed by chlorophyllase: 101254033, 101258376, 101263579, 101265579.
* 7(1)-Hydroxychlorophyll a <=> Chlorophyll b. 7(1)-Hydroxychlorophyll a + NADP+ <=> Chlorophyll b + NADPH + H+ (R09070, EC 1.1.1.294). Catalysed by chlorophyll(ide) b reductase: 101247221, 101258872.
* 7(1)-Hydroxychlorophyll a <=> Chlorophyll a. 7(1)-Hydroxychlorophyll a + 2 Reduced ferredoxin + 2 H+ <=> Chlorophyll a + 2 Oxidized ferredoxin + H2O (R09071, EC 1.17.7.2). Catalysed by 7-hydroxymethyl chlorophyll a reductase: 101248918.
* Links Long-chain acyl-CoA and CoA. Long-chain acyl-CoA + H2O <=> Long-chain fatty acid + CoA (R09450, EC 3.1.2.2). Catalysed by acyl-coenzyme A thioesterase 1/2/4: 101251817, 101252120.
* Leukotriene C4 <=> Leukotriene D4. Leukotriene C4 + H2O <=> Leukotriene D4 + L-Glutamate (R09875, EC 3.4.19.14). Catalysed by gamma-glutamyltranspeptidase / glutathione hydrolase / leukotriene-C4 hydrolase: 101250409, 101263185.
* Linamarin <=> Acetone cyanohydrin. Linamarin + H2O <=> Acetone cyanohydrin + beta-D-Glucose (R10040, EC 3.2.1.21). Catalysed by beta-glucosidase: 100191127, 101248047, 101248330, 101251735, 101255017, 101255827, 101256510, 101262329; beta-glucosidase: 101247513, 101250040, 101254239, 101256554, 101259510, 101260057, 101263519, 101265834, 101266643, 101266947; beta-glucosidase: 101245862, 101246223, 101248595, 101255272, 101257526, 104645804, 104645805, 543698.
* Very-long-chain (3R)-3-hydroxyacyl-CoA <=> Very-long-chain 3-oxoacyl-CoA. Very-long-chain (3R)-3-hydroxyacyl-CoA + NADP+ <=> Very-long-chain 3-oxoacyl-CoA + NADPH + H+ (R10826, EC 1.1.1.330). Catalysed by 17beta-estradiol 17-dehydrogenase / very-long-chain 3-oxoacyl-CoA reductase: 101253896, 101255347.
* Very-long-chain (3R)-3-hydroxyacyl-CoA <=> Very-long-chain trans-2,3-dehydroacyl-CoA. Very-long-chain (3R)-3-hydroxyacyl-CoA <=> Very-long-chain trans-2,3-dehydroacyl-CoA + H2O (R10827, EC 4.2.1.134). Catalysed by very-long-chain (3R)-3-hydroxyacyl-CoA dehydratase: 101245050, 101246492, 101262991.
* 1-Phosphatidyl-1D-myo-inositol 3,5-bisphosphate <=> 1-Phosphatidyl-1D-myo-inositol 5-phosphate. 1-Phosphatidyl-1D-myo-inositol 3,5-bisphosphate + H2O <=> 1-Phosphatidyl-1D-myo-inositol 5-phosphate + Orthophosphate (R10928, EC 3.1.3.95). Catalysed by myotubularin-related protein 1/2: 101255550.
* (S)-2-Aminobutanoate <=> 2-Oxobutanoate. (S)-2-Aminobutanoate + 2-Oxoglutarate <=> 2-Oxobutanoate + L-Glutamate (R10991, EC 2.6.1.42). Catalysed by branched-chain amino acid aminotransferase: 101245812, 101251085, 101253875, 101254608, 101261313, 101265804.
* (S)-2-Aminobutanoate <=> 2-Oxobutanoate. L-Alanine + 2-Oxobutanoate <=> Pyruvate + (S)-2-Aminobutanoate (R10992, EC 2.6.1.44). Catalysed by alanine-glyoxylate transaminase / (R)-3-amino-2-methylpropionate-pyruvate transaminase: 101247011, 101268729.
* (S)-2-Aminobutanoate <=> gamma-L-Glutamyl-L-2-aminobutyrate. ATP + L-Glutamate + (S)-2-Aminobutanoate <=> ADP + Orthophosphate + gamma-L-Glutamyl-L-2-aminobutyrate (R10993, EC 6.3.2.2). Catalysed by glutamate---cysteine ligase: GSH1.
* gamma-L-Glutamyl-L-2-aminobutyrate <=> Ophthalmate. ATP + gamma-L-Glutamyl-L-2-aminobutyrate + Glycine <=> ADP + Orthophosphate + Ophthalmate (R10994, EC 6.3.2.3). Catalysed by glutathione synthase: GSH2.
* 1-Phosphatidyl-1D-myo-inositol 3,5-bisphosphate <=> 1-Phosphatidyl-1D-myo-inositol 3-phosphate. 1-Phosphatidyl-1D-myo-inositol 3,5-bisphosphate + H2O <=> 1-Phosphatidyl-1D-myo-inositol 3-phosphate + Orthophosphate (R12124, EC 3.1.3.-). Catalysed by phosphatidylinositol 3,5-bisphosphate 5-phosphatase: 101248857, 101256545, 101259347, 101260799.
* Polyprenol <=> Dolichol. Dolichol + NADP+ <=> Polyprenol + NADPH + H+ (R12299, EC 1.3.1.94). Catalysed by 3-oxo-5-alpha-steroid 4-dehydrogenase 3 / polyprenol reductase: 101261171.
* Dolichol <=> Dolichyl phosphate. CTP + Dolichol <=> CDP + Dolichyl phosphate (R01018, EC 2.7.1.108). Catalysed by dolichol kinase: 101266730.
* Dolichal <=> ditrans,polycis-Polyprenal. Dolichal + NADP+ <=> ditrans,polycis-Polyprenal + NADPH + H+ (R13444, EC 1.3.1.94). Catalysed by 3-oxo-5-alpha-steroid 4-dehydrogenase 3 / polyprenol reductase: 101261171.
* C22972 <=> C22966 + Hexadecanoic acid. C22972 + H2O <=> C22966 + Hexadecanoic acid (R12687, EC 3.-.-.-). Catalysed by GPI inositol-deacylase: 101251529.
* C22966 <=> C22967. C22966 + H2O <=> C22967 + Unsaturated fatty acid (R13395, EC 3.1.1.-). Catalysed by post-GPI attachment to proteins factor 3: 101258216, 101261333, 101262186, 101262893, 101268400.
* Daidzin <=> Daidzein. Daidzin + H2O <=> Daidzein + beta-D-Glucose (R13051, EC 3.2.1.21). Catalysed by beta-glucosidase: 101247513, 101250040, 101254239, 101256554, 101259510, 101260057, 101263519, 101265834, 101266643, 101266947; beta-glucosidase: 101245862, 101246223, 101248595, 101255272, 101257526, 104645804, 104645805, 543698.
* 4-(1-Methyl-2-pyrrolidinyl)-3-oxobutanoate <=> Ecgonone. 4-(1-Methyl-2-pyrrolidinyl)-3-oxobutanoate + [Reduced NADPH---hemoprotein reductase] + Oxygen <=> Ecgonone + [Oxidized NADPH---hemoprotein reductase] + 2 H2O (R13546, EC 1.14.14.194). Catalysed by ecgonone synthase: 101256720, 101264988.
* Acyl-[acyl-carrier protein] + Malonyl-[acyl-carrier protein] <=> 3-Oxoacyl-[acyl-carrier protein] + CO2 + Acyl-carrier protein (R02768, EC 2.3.1.179). Catalysed by 3-oxoacyl-[acyl-carrier-protein] synthase II: 101245377, 101251311, 101253863, 101256463, 101264039, 101264230, 101267959.

Other genes on the map
* 101257727: cytochrome b-c1 complex subunit Rieske, mitochondrial [K00411; EC 7.1.1.8]
* cob (34678274): apocytochrome b [K00412]
* 101248061: cytochrome c1-2, heme protein, mitochondrial [K00413]
* 101263000: cytochrome c1-2, heme protein, mitochondrial [K00413]
* 101267818: cytochrome c1-1, heme protein, mitochondrial [K00413]
* 101252432: cytochrome b-c1 complex subunit 6 [K00416]
* 101252923: cytochrome b-c1 complex subunit 6 [K00416]
* 101262441: cytochrome b-c1 complex subunit 7 [K00417]
* 101258330: cytochrome b-c1 complex subunit 9 [K00419]
* 101247697: ATPase 9, plasma membrane-type-like [K01535; EC 7.1.2.1]
* 101249063: ATPase 8, plasma membrane-type [K01535; EC 7.1.2.1]
* LHA4 (101263827): H(+)-ATPase 4 [K01535; EC 7.1.2.1]
* 101266320: plasma membrane ATPase 4 isoform X2 [K01535; EC 7.1.2.1]
* 101267257: plasma membrane ATPase 1-like [K01535; EC 7.1.2.1]
* LHA2 (543660): plasma membrane ATPase 2 [K01535; EC 7.1.2.1]
* LHA1 (543982): plasma membrane ATPase 1 [K01535; EC 7.1.2.1]
* atpI (3950464): ATP synthase CF0 subunit IV [K02108]
* 101263124: ATP synthase subunit b', chloroplastic [K02109]
* 109120519: ATP synthase subunit b', chloroplastic [K02109]
* 112940612: uncharacterized protein LOC112940612 [K02109]
* atp8 (34678268): ATP synthase subunit 8 [K02109]
* atpF (3950472): ATP synthase CF0 subunit I [K02109]
* atpH (3950479): ATP synthase CF0 subunit III [K02110]
* atpA (3950425): ATP synthase CF1 alpha subunit [K02111; EC 7.1.2.2, 7.2.2.1]
* atpB (3950387): ATP synthase CF1 beta subunit [K02112; EC 7.1.2.2, 7.2.2.1]
* 101249084: ATP synthase subunit delta, chloroplastic isoform X3 [K02113]
* 101254882: ATP synthase delta chain, chloroplastic [K02113]
* atpE (3950391): ATP synthase CF1 epsilon subunit [K02114]
* 101253342: ATP synthase gamma chain, chloroplastic [K02115]
* 101257833: ATP synthase gamma chain, chloroplastic-like [K02115]
* 101259827: uncharacterized protein LOC101259827 [K02126]
* atp6 (34678325): ATP synthase subunit 6 [K02126]
* 112940440: LOW QUALITY PROTEIN: uncharacterized protein LOC112940440 [K02128]
* atp9 (34678302): ATP synthase subunit 9 [K02128]
* atp9 (34678323): ATP synthase subunit 9 [K02128]
* atp1 (34678293): ATP synthase subunit 1 [K02132]
* 101249170: ATP synthase subunit beta, mitochondrial [K02133; EC 7.1.2.2]
* 101261919: ATP synthase subunit beta, mitochondrial [K02133; EC 7.1.2.2]
* 101264167: ATP synthase subunit beta, mitochondrial [K02133; EC 7.1.2.2]
* 101248556: ATP synthase subunit delta', mitochondrial [K02134]
* 101268282: ATP synthase subunit delta, mitochondrial [K02134]
* 101250483: ATP synthase subunit epsilon, mitochondrial [K02135]
* 101255896: ATP synthase subunit epsilon, mitochondrial [K02135]
* 101260525: ATP synthase subunit gamma, mitochondrial [K02136]
* 101244808: ATP synthase subunit O, mitochondrial [K02137]
* 101245168: LOW QUALITY PROTEIN: ATP synthase subunit d, mitochondrial-like [K02138]
* 101248453: ATP synthase subunit d, mitochondrial [K02138]
* 101262838: uncharacterized protein LOC101262838 [K02140]
* 101265616: uncharacterized protein LOC101265616 [K02140]
* 101266345: uncharacterized protein LOC101266345 [K02140]
* 101250816: V-type proton ATPase subunit H [K02144]
* 101264594: V-type proton ATPase subunit H isoform X1 [K02144]
* 543861: vacuolar H+-ATPase A1 subunit isoform [K02145; EC 7.1.2.2]
* 543862: vacuolar H+-ATPase A2 subunit isoform [K02145; EC 7.1.2.2]
* 101264386: V-type proton ATPase subunit d2 [K02146]
* 101244132: V-type proton ATPase subunit B2 [K02147]
* 101245703: V-type proton ATPase subunit B 2 [K02147]
* 101251661: V-type proton ATPase subunit C [K02148]
* 101246756: V-type proton ATPase subunit D [K02149]
* 101244849: V-type proton ATPase subunit E [K02150]
* 101264666: V-type proton ATPase subunit E-like [K02150]
* 101265947: V-type proton ATPase subunit E [K02150]
* 543663: V-type proton ATPase subunit E [K02150]
* 101264086: V-type proton ATPase subunit F [K02151]
* 101247101: V-type proton ATPase subunit G 1-like [K02152]
* 101254490: V-type proton ATPase subunit G 2 [K02152]
* 101258944: V-type proton ATPase subunit G 1 [K02152]
* 101253466: V-type proton ATPase subunit e1 [K02153]
* 101256222: V-type proton ATPase subunit e1-like [K02153]
* 778317: V-type proton ATPase subunit e-like precursor [K02153]
* 101245671: V-type proton ATPase subunit a2-like [K02154]
* 101251546: V-type proton ATPase subunit a1 [K02154]
* 101258760: V-type proton ATPase subunit a1-like [K02154]
* 101265176: V-type proton ATPase subunit a3 [K02154]
* 101252945: V-type proton ATPase subunit c2 [K02155]
* 101253279: V-type proton ATPase subunit c2 [K02155]
* 101253944: V-type proton ATPase 16 kDa proteolipid subunit isoform X1 [K02155]
* 101254245: V-type proton ATPase 16 kDa proteolipid subunit [K02155]
* 543525: V-type proton ATPase 16 kDa proteolipid subunit [K02155]
* cox1 (34678313): cytochrome c oxidase subunit 1 [K02256; EC 7.1.1.9]
* 101246346: cytochrome c oxidase assembly protein COX11, mitochondrial [K02258]
* 101255513: cytochrome c oxidase copper chaperone 2-like [K02260]
* 101267272: cytochrome c oxidase copper chaperone 1-like [K02260]
* 101264997: uncharacterized protein LOC101264997 [K02261]
* 138347285: cytochrome c oxidase subunit 3 [K02262]
* cox3 (34678269): cytochrome c oxidase subunit 3 [K02262]
* 101262088: putative cytochrome c oxidase subunit 5b-like [K02265]
* 101267245: putative cytochrome c oxidase subunit 5b-like [K02265]
* 101247875: cytochrome c oxidase subunit 6a, mitochondrial [K02266]
* 101264898: cytochrome c oxidase subunit 6a, mitochondrial-like [K02266]
* 101246900: cytochrome c oxidase subunit 6b-1 [K02267]
* 101257495: putative cytochrome c oxidase subunit 6b-like [K02267]
* 101258567: cytochrome c oxidase subunit 6b-2 [K02267]
* 101262715: cytochrome c oxidase subunit 6b-1 [K02267]
* petA (3950466): cytochrome f [K02634]
* petB (3950400): cytochrome b6 [K02635]
* 138338147: cytochrome b6-f complex subunit 4 [K02637]
* petD (3950401): cytochrome b6/f complex subunit IV [K02637]
* PETE (544053): plastocyanin, chloroplastic [K02638]
* 101245166: ferredoxin, root R-B2 [K02639]
* 101247208: ferredoxin, root R-B2-like [K02639]
* 101248335: ferredoxin [K02639]
* 101252890: uncharacterized protein LOC101252890 [K02639]
* 101254454: ferredoxin C 1, chloroplastic [K02639]
* 101259118: ferredoxin, root R-B1 [K02639]
* 101265784: ferredoxin [K02639]
* 101266059: ferredoxin C 2, chloroplastic [K02639]
* 101266472: ferredoxin, root R-B2 [K02639]
* SEND33 (778301): ferredoxin-1, chloroplastic [K02639]
* petG (3950375): cytochrome b6/f complex subunit V [K02640]
* 101251845: ferredoxin--NADP reductase, leaf-type isozyme, chloroplastic-like isoform X1 [K02641; EC 1.18.1.2]
* 101261284: ferredoxin--NADP reductase, leaf-type isozyme, chloroplastic [K02641; EC 1.18.1.2]
* 101268044: ferredoxin--NADP reductase, root-type isozyme, chloroplastic [K02641; EC 1.18.1.2]
* 543978: photosystem I reaction center subunit II, chloroplastic [K02692]
* 101266426: photosystem I reaction center subunit IV A, chloroplastic [K02693]
* 101266666: photosystem I reaction center subunit IV B, chloroplastic [K02693]
* 101245121: photosystem I reaction center subunit III, chloroplastic [K02694]
* 101245421: photosystem I reaction center subunit III, chloroplastic [K02694]
* 101244751: photosystem I reaction center subunit VI, chloroplastic-like [K02695]
* 101248983: photosystem I reaction center subunit VI-1, chloroplastic-like [K02695]
* 101264609: photosystem I reaction center subunit VI-1, chloroplastic [K02695]
* psaI (3950462): photosystem I subunit VIII [K02696]
* psaJ (3950381): photosystem I subunit IX [K02697]
* 101255222: photosystem I reaction center subunit psaK, chloroplastic [K02698]
* 101265249: photosystem I reaction center subunit XI, chloroplastic [K02699]
* 101265555: photosystem I reaction center subunit XI, chloroplastic [K02699]
* 101268297: photosystem I reaction center subunit [K02701]
* psbB (3950388): photosystem II CP47 chlorophyll apoprotein [K02704]
* psbC (3950405): photosystem II CP43 chlorophyll apoprotein [K02705]
* psbE (3950399): photosystem II cytochrome b559 alpha subunit [K02707]
* psbF (3950450): photosystem II cytochrome b559 beta subunit [K02708]
* psbH (3950407): photosystem II phosphoprotein [K02709]
* psbI (3950390): photosystem II protein I [K02710]
* psbJ (3950394): photosystem II protein J [K02711]
* psbK (3950386): photosystem II protein K [K02712]
* psbL (3950454): photosystem II protein L [K02713]
* psbM (3950485): photosystem II protein M [K02714]
* 101252409: oxygen-evolving enhancer protein 1, chloroplastic-like [K02716]
* OEE1 (101258321): oxygen-evolving enhancer protein 1, chloroplastic [K02716]
* PSBO (544299): oxygen-evolving enhancer protein 1, chloroplastic [K02716]
* 101259227: photosystem II reaction center PsbP family protein [K02717]
* PSBP (544077): oxygen-evolving enhancer protein 2, chloroplastic [K02717]
* psbT (3950459): photosystem II protein T [K02718]
* 101245583: photosystem II reaction center W protein, chloroplastic [K02721]
* 101257676: photosystem II reaction center W protein, chloroplastic [K02721]
* 101259494: photosystem II core complex proteins psbY, chloroplastic [K02723]
* psbZ (3950482): photosystem II protein Z [K02724]
* 101252753: photosystem II 10 kDa polypeptide, chloroplastic isoform X1 [K03541]
* PSBR (778297): photosystem II 10 kDa polypeptide, chloroplastic [K03541]
* psbS (101260830): photosystem II subunit S [K03542]
* 101246164: V-type proton ATPase subunit c''1 [K03661]
* 101268694: V-type proton ATPase subunit c''1 [K03661]
* petN (3950487): cytochrome b6/f complex subunit VIII [K03689]
* 101252838: external alternative NAD(P)H-ubiquinone oxidoreductase B2, mitochondrial [K03885; EC 1.6.5.9]
* 101256786: external alternative NAD(P)H-ubiquinone oxidoreductase B3, mitochondrial [K03885; EC 1.6.5.9]
* 101257306: external alternative NAD(P)H-ubiquinone oxidoreductase B1, mitochondrial [K03885; EC 1.6.5.9]
* 101257386: external alternative NAD(P)H-ubiquinone oxidoreductase B1, mitochondrial-like [K03885; EC 1.6.5.9]
* 101258913: internal alternative NAD(P)H-ubiquinone oxidoreductase A1, mitochondrial [K03885; EC 1.6.5.9]
* 101266519: internal alternative NAD(P)H-ubiquinone oxidoreductase A1, mitochondrial [K03885; EC 1.6.5.9]
* 101264166: NADH dehydrogenase [ubiquinone] iron-sulfur protein 4, mitochondrial [K03937]
* 101247776: NADH dehydrogenase [ubiquinone] iron-sulfur protein 5-B [K03938]
* 101244937: NADH-ubiquinone oxidoreductase-related protein [K03939]
* 101259686: NADH dehydrogenase [ubiquinone] 1 alpha subcomplex subunit 1 [K03945]
* 101252593: NADH dehydrogenase [ubiquinone] 1 alpha subcomplex subunit 2 [K03946]
* 101258335: probable NADH dehydrogenase [ubiquinone] 1 alpha subcomplex subunit 5, mitochondrial [K03949]
* 101258660: probable NADH dehydrogenase [ubiquinone] 1 alpha subcomplex subunit 5, mitochondrial [K03949]
* 101251020: NADH dehydrogenase [ubiquinone] 1 alpha subcomplex subunit 6 [K03950]
* 101247948: NADH dehydrogenase [ubiquinone] 1 alpha subcomplex subunit 8-B [K03952]
* 101245288: NAD(P)-binding Rossmann-fold superfamily protein [K03953]
* 101245883: acyl carrier protein 1, mitochondrial [K03955]
* 101248199: acyl carrier protein 2, mitochondrial [K03955]
* 101250008: acyl carrier protein 2, mitochondrial [K03955]
* 101255053: acyl carrier protein 3, mitochondrial [K03955]
* 101255084: putative NADH dehydrogenase [ubiquinone] 1 beta subcomplex subunit 7 [K03963]
* 101267852: NADH dehydrogenase [ubiquinone] 1 beta subcomplex subunit 9 [K03965]
* 101259414: NADH dehydrogenase [ubiquinone] 1 beta subcomplex subunit 10-A [K03966]
* 101256836: glycosylphosphatidylinositol anchor attachment 1 protein [K05289]
* 101249586: putative GPI-anchor transamidase [K05290]
* 101252113: GPI transamidase component PIG-S isoform X2 [K05291]
* 101254419: GPI transamidase component PIG-T [K05292]
* 101244104: phosphatidylinositol glycan anchor biosynthesis class U protein [K05293]
* 101261271: cytochrome c [K08738]
* 101264887: cytochrome c [K08738]
* 101245163: photosynthetic NDH subunit of lumenal location 2, chloroplastic isoform X2 [K08901]
* 101249865: photosynthetic NDH subunit of lumenal location 3, chloroplastic [K08901]
* PsbQ (543931): photosystem II oxygen-evolving complex protein 3 [K08901]
* 101263132: LOW QUALITY PROTEIN: photosystem II repair protein PSB27-H1, chloroplastic [K08902]
* 101245880: photosystem II reaction center Psb28 protein [K08903]
* 101263732: photosystem I reaction center subunit V, chloroplastic [K08905]
* 101255756: cytochrome c6, chloroplastic [K08906]
* 101253380: chlorophyll a-b binding protein 6A, chloroplastic [K08907]
* CAB6A (544310): chlorophyll a-b binding protein 6A, chloroplastic [K08907]
* 101252151: photosystem I chlorophyll a/b-binding protein 6, chloroplastic [K08908]
* CAB7 (101264376): chlorophyll a-b binding protein 7, chloroplastic [K08908]
* CAB-8 (101253628): chlorophyll a-b binding protein 8, chloroplastic [K08909]
* 101265617: chlorophyll a-b binding protein 8, chloroplastic-like [K08909]
* CAB12 (101256006): chlorophyll a-b binding protein Cab12 [K08910]
* CAB11 (101268669): chlorophyll a-b binding protein CAB11 [K08910]
* 101257186: photosystem I chlorophyll a/b-binding protein 5, chloroplastic [K08911]
* 101245729: chlorophyll a/b-binding protein [K08912]
* 101263969: chlorophyll a-b binding protein 1B, chloroplastic-like [K08912]
* CAB1B (101264784): chlorophyll a-b binding protein 1B, chloroplastic [K08912]
* 101265886: chlorophyll a-b binding protein 1C, chloroplastic [K08912]
* 101267774: chlorophyll a-b binding protein 3A, chloroplastic-like [K08912]
* Cab-1D (104645883): chlorophyll a-b binding protein 1D [K08912]
* Cab-1A (104645884): chlorophyll a/b-binding protein Cab-1A [K08912]
* Cab-3C (108491835): chlorophyll a-b binding protein 3C, chloroplastic [K08912]
* CAB4 (543975): chlorophyll a-b binding protein 4, chloroplastic [K08913]
* CAB5 (543976): chlorophyll a-b binding protein 5, chloroplastic [K08913]
* CAB13 (101243766): chlorophyll a-b binding protein 13, chloroplastic [K08914]
* 101268123: chlorophyll a-b binding protein 13, chloroplastic-like [K08914]
* 101249002: chlorophyll a-b binding protein CP29.1, chloroplastic [K08915]
* CAB9 (101266527): chlorophyll a-b binding protein Cab9 [K08916]
* LHCP (101256131): chlorophyll a-b binding protein CP24 10B, chloroplastic [K08917]
* CAB-10A (101256629): chlorophyll a-b binding protein CP24 10A, chloroplastic [K08917]
* 101248657: delta(12)-fatty-acid desaturase FAD2 isoform X1 [K10256; EC 1.14.19.6, 1.14.19.22]
* 101250481: delta(12)-fatty-acid desaturase FAD2 [K10256; EC 1.14.19.6, 1.14.19.22]
* SlFAD2-7 (101255474): delta(12)-fatty-acid desaturase FAD2-like [K10256; EC 1.14.19.6, 1.14.19.22]
* 101256767: omega-6 fatty acid desaturase / acyl-lipid omega-6 desaturase (Delta-12 desaturase) [K10256; EC 1.14.19.6, 1.14.19.22]
* 101259966: delta(12)-fatty-acid desaturase FAD2 [K10256; EC 1.14.19.6, 1.14.19.22]
* 109119181: delta(12)-fatty-acid desaturase FAD2-like [K10256; EC 1.14.19.6, 1.14.19.22]
* 112941338: delta(12)-fatty-acid desaturase FAD2-like [K10256; EC 1.14.19.6, 1.14.19.22]
* 138340542: omega-6 fatty acid desaturase / acyl-lipid omega-6 desaturase (Delta-12 desaturase) [K10256; EC 1.14.19.6, 1.14.19.22]
* 138340543: omega-6 fatty acid desaturase / acyl-lipid omega-6 desaturase (Delta-12 desaturase) [K10256; EC 1.14.19.6, 1.14.19.22]
* 138340572: omega-6 fatty acid desaturase / acyl-lipid omega-6 desaturase (Delta-12 desaturase) [K10256; EC 1.14.19.6, 1.14.19.22]
* 138340591: omega-6 fatty acid desaturase / acyl-lipid omega-6 desaturase (Delta-12 desaturase) [K10256; EC 1.14.19.6, 1.14.19.22]
* cevi19 (544107): lipid desaturase-like protein [K10256; EC 1.14.19.6, 1.14.19.22]
* 101267099: probable NADH dehydrogenase [ubiquinone] 1 alpha subcomplex subunit 12 [K11352]
* 101250631: NADH dehydrogenase [ubiquinone] 1 alpha subcomplex subunit 13-B [K11353]
* 101246628: chlorophyll a-b binding protein 7, chloroplastic [K14172]
* 101254806: photosystem I subunit O [K14332]
* FUT13 (543777): alpha-1,4-fucosyltransferase [K14412; EC 2.4.1.65]
* 101249076: beta-1,3-galactosyltransferase GALT1 [K14413; EC 2.4.1.-]
* 101244664: probable isoprenylcysteine alpha-carbonyl methylesterase ICMEL1 [K15889; EC 3.1.1.-]
* 101256248: probable isoprenylcysteine alpha-carbonyl methylesterase ICMEL2 [K15889; EC 3.1.1.-]
* 101259531: putative membrane-bound O-acyltransferase C24H6.01c [K25162]

Modules complete in this genome
* Lysine biosynthesis, DAP aminotransferase pathway, aspartate => lysine (M00527)
* Tocopherol/tocotorienol biosynthesis, homogentisate + phytyl/geranylgeranyl-PP => tocopherol/tocotorienol (M00112)
* Jasmonic acid biosynthesis (M00113)
* Valine/isoleucine biosynthesis, pyruvate => valine / 2-oxobutanoate => isoleucine (M00019)
* Serine biosynthesis, glycerate-3P => serine (M00020)
* Cysteine biosynthesis, serine => cysteine (M00021)
* Shikimate pathway, phosphoenolpyruvate + erythrose-4P => chorismate (M00022)
* Tryptophan biosynthesis, chorismate => tryptophan (M00023)
* GABA (gamma-Aminobutyrate) shunt (M00027)
* Riboflavin biosynthesis, plants and bacteria, GTP => riboflavin/FMN/FAD (M00125)
* Ethylene biosynthesis, methionine => ethylene (M00368)
* C10-C20 isoprenoid biosynthesis, bacteria (M00364)
* C10-C20 isoprenoid biosynthesis, plants (M00366)
* Histidine biosynthesis, PRPP => histidine (M00026)
* Ornithine biosynthesis, glutamate => ornithine (M00028)
* Pyrimidine degradation, uracil => beta-alanine, thymine => 3-aminoisobutanoate (M00046)
* De novo purine biosynthesis, PRPP + glutamine => IMP (M00048)
* Adenine ribonucleotide biosynthesis, IMP => ADP,ATP (M00049)
* Guanine ribonucleotide biosynthesis, IMP => GDP,GTP (M00050)
* Pyrimidine ribonucleotide biosynthesis, UMP => UDP/UTP,CDP/CTP (M00052)
* Inositol phosphate metabolism, Ins(1,3,4)P3 => phytate (M00132)
* Polyamine biosynthesis, arginine => ornithine => putrescine (M00134)
* Deoxyribonucleotide biosynthesis, ADP/GDP/CDP/UDP => dATP/dGTP/dCTP/dUTP (M00053)
* Methionine salvage pathway (M00034)
* Leucine degradation, leucine => acetoacetate + acetyl-CoA (M00036)
* Tyrosine biosynthesis, chorismate => arogenate => tyrosine (M00040)
* beta-Oxidation, acyl-CoA synthesis (M00086)
* Flavanone biosynthesis, phenylalanine => naringenin (M00137)
* Flavonoid biosynthesis, naringenin => pelargonidin (M00138)
* N-glycan precursor biosynthesis (M00055)
* Monolignol biosynthesis, phenylalanine/tyrosine => monolignol (M00039)
* Tyrosine degradation, tyrosine => homogentisate (M00044)
* NADH dehydrogenase (ubiquinone) Fe-S protein/flavoprotein complex, mitochondria (M00143)
* Castasterone biosynthesis, plants, campesterol => castasterone (M00371)
* NAD(P)H:quinone oxidoreductase, chloroplasts and cyanobacteria (M00145)
* Succinate dehydrogenase (ubiquinone) (M00148)
* Citrate cycle, first carbon oxidation, oxaloacetate => 2-oxoglutarate (M00010)
* Citrate cycle, second carbon oxidation, 2-oxoglutarate => oxaloacetate (M00011)
* Glyoxylate cycle (M00012)
* Glycolysis, core module involving three-carbon compounds (M00002)
* Gluconeogenesis, oxaloacetate => fructose-6P (M00003)
* Pentose phosphate pathway (Pentose phosphate cycle) (M00004)
* PRPP biosynthesis, ribose-5P => PRPP (M00005)
* Pentose phosphate pathway, oxidative phase, glucose-6P => ribulose-5P (M00006)
* Glycolysis (Embden-Meyerhof pathway), glucose => pyruvate (M00001)
* Abscisic acid biosynthesis, plants, 9'-cis-neoxanthin/9-cis-violaxanthin => abscisic acid (M00372)
* Ascorbate biosynthesis, plants, fructose-6P => ascorbate (M00114)
* NAD biosynthesis, aspartate => quinolinate => NAD (M00115)
* Glutathione biosynthesis, glutamate => glutathione (M00118)
* Fatty acid elongation in endoplasmic reticulum (M00415)
* Pentose phosphate pathway, non-oxidative phase, fructose-6P => ribose-5P (M00007)
* Citrate cycle (TCA cycle, Krebs cycle) (M00009)
* Proline biosynthesis, glutamate => proline (M00015)
* Methionine biosynthesis, aspartate => homoserine => methionine (M00017)
* Threonine biosynthesis, aspartate => homoserine => threonine (M00018)
* Coenzyme A biosynthesis, pantothenate => CoA (M00120)
* Heme biosynthesis, plants and bacteria, glutamate => heme (M00121)
* Biotin biosynthesis, pimeloyl-ACP/CoA => biotin (M00123)
* C5 isoprenoid biosynthesis, mevalonate pathway (M00095)
* C5 isoprenoid biosynthesis, non-mevalonate pathway (M00096)
* Lycopene biosynthesis, geranylgeranyl-PP => lycopene (M00097)
* Acylglycerol degradation (M00098)
* Sphingosine biosynthesis (M00099)
* Sphingosine degradation (M00100)
* C4-dicarboxylic acid cycle, phosphoenolpyruvate carboxykinase type (M00170)
* C4-dicarboxylic acid cycle, NAD - malic enzyme type (M00171)
* C4-dicarboxylic acid cycle, NADP - malic enzyme type (M00172)
* Cytochrome bc1 complex respiratory unit (M00151)
* UDP-Glc biosynthesis, Glc => UDP-Glc (M00549)
* Betaine biosynthesis, choline => betaine (M00555)
* Glycine cleavage system (M00621)
* Assimilatory nitrate reduction, nitrate => ammonia (M00531)
* Photorespiration (M00532)
* N-glycosylation by oligosaccharyltransferase (M00072)
* N-glycan precursor trimming (M00073)
* Isoleucine biosynthesis, threonine => 2-oxobutanoate => isoleucine (M00570)
* F-type ATPase, prokaryotes and chloroplasts (M00157)
* Leucine biosynthesis, 2-oxoisovalerate => 2-oxoisocaproate (M00432)
* Pectin degradation (M00081)
* Fatty acid biosynthesis, initiation (M00082)
* Fatty acid biosynthesis, elongation (M00083)
* Photosystem II (M00161)
* CAM (Crassulacean acid metabolism), dark (M00168)
* Pyruvate oxidation, pyruvate => acetyl-CoA (M00307)
* beta-Oxidation (M00087)
* Triacylglycerol biosynthesis (M00089)
* Phosphatidylethanolamine (PE) biosynthesis, ethanolamine => PE (M00092)
* Ceramide biosynthesis (M00094)
* Photosystem I (M00163)
* Reductive pentose phosphate cycle (Calvin cycle) (M00165)
* CAM (Crassulacean acid metabolism), light (M00169)
* Arginine biosynthesis, ornithine => arginine (M00844)
* Glycogen biosynthesis, glucose-1P => glycogen/starch (M00854)
* Lipoic acid biosynthesis, plants and bacteria, octanoyl-ACP => dihydrolipoyl-E2/H (M00881)
* Lipoic acid biosynthesis, eukaryotes, octanoyl-ACP => dihydrolipoyl-H (M00882)
* Molybdenum cofactor biosynthesis, GTP => molybdenum cofactor (M00880)
* UDP-GlcNAc biosynthesis, eukaryotes, Fru-6P => UDP-GlcNAc (M00892)
* Phenylalanine biosynthesis, chorismate => arogenate => phenylalanine (M00910)
* Pyrimidine deoxyribonucleotide biosynthesis, UDP => dTTP (M00938)
* Gibberellin A12 biosynthesis, plants, GAPP => GA12 (M00927)
* Proline degradation, proline => glutamate (M00970)
* Proline metabolism (M00972)
* Phytosterol biosynthesis, squalene 2,3-epoxide => campesterol/sitosterol (M00917)
* Phylloquinone biosynthesis, chorismate (+ phytyl-PP) => phylloquinol (M00932)
* Plastoquinone biosynthesis, homogentisate + solanesyl-PP => plastoquinol (M00933)
* Pyridoxal phosphate biosynthesis, R5P + glyceraldehyde-3P + glutamine => pyridoxal-P (M00916)
* Thiamine biosynthesis, plants, AIR (+ NAD+) => TMP/thiamine/TPP (M00897)
* Thiamine salvage pathway, HMP/HET => TMP (M00899)
* Melatonin biosynthesis, plants, tryptophan => serotonin => melatonin (M00936)
* Gibberellin A4/A1 biosynthesis, plants, GA12/GA53 => GA4/GA1 (M00928)
* UDP-L-Ara biosynthesis, L-Ala => UDP-L-Ala (M00998)
* GDP-L-Fuc biosynthesis, GDP-Man => GDP-L-Fuc (M01016)
* UDP-Xyl/L-Ara biosynthesis, UDP-Glc => UDP-Xyl => UDP-L-Ala (M00997)
* Lutein biosynthesis, plants, lycopene => lutein (M01040)
* UDP-GlcA/GalA biosynthesis, UDP-Glc => UDP-GlcA => UDP-GalA (M00999)
* Sulfoquinovosyldiacylglycerol (SQDG) biosynthesis, glucose-1P => SQDG (M01048)
* UDP-L-Rha biosynthesis, UDP-Glc => UDP-L-Rha (M01021)
* UDP-GlcA biosynthesis, myo-inositol => GlcA => UDP-GlcA (M00994)
* Xanthophyll cycle (M01046)
* UDP-GlcNAc biosynthesis, GlcNAc => UDP-GlcNAc (M01003)
* GDP-Man biosynthesis, Man => GDP-Man (M01015)
* Assimilatory sulfate reduction, plants, sulfate => H2S (M00987)
* Zeaxanthin biosynthesis, lycopene => beta-carotene => zeaxanthin (M01045)
* GDP-L-Fuc biosynthesis, L-Fuc => GDP-L-Fuc (M01001)
* GDP-Man biosynthesis, Fru-6P => GDP-Man (M01000)
